571.706 (emmamglass/ProbioticsAndWomensHealth): Fatty acid biosynthesis
Organism: Klebsiella oxytoca
40 reactions and 35 genes.
The model file names no subsystems; reactions are grouped by the subsystem or pathway that their identifiers have in BiGG, VMH, KEGG or MetaCyc, so a group may be only a fragment of its pathway.
Gene identifiers with a prefix, such as mphl:MPHLCCUG_04234, appear to be sequence matches in KEGG and can belong to other species.

1. (3R)-3-Hydroxypalmitoyl-[acyl-carrier-protein]:NADP+ oxidoreductase (rxn31257_c), EC 1.1.1.100, 2.3.1.85, 2.3.1.86
   R-3-hydroxypalmitoyl-acyl-carrierprotein- + NADP + 2 H+ ⇌ 3-oxohexadecanoyl-acp + NADPH  (cytosol)
   Genes: mphl:MPHLCCUG_04234 or plw:D5F53_31075 or kom:HR38_15825 or roo:G5S37_26990 or kox:KOX_02015 or koc:AB185_20925 or koe:A225_4628 or cohn:KCTCHS21_61360 or talb:FTW19_20795 or gal:A0U94_00240 or koe:A225_2128 or dwd:DSCW_59070 or erf:FIU90_09085

2. 3-oxoacyl-[acyl-carrier-protein] synthase (rxn31276_c), EC 2.3.1.179, 2.3.1.180, 2.3.1.41
   Myristoyl-ACP + Malonyl-acyl-carrierprotein- ⇌ CO2 + 3-oxohexadecanoyl-acp + ACP  (cytosol)
   Genes: ron:TE10_18820 or eca:ECA2928 or kox:KOX_00905 or kox:KOX_26605 or kom:HR38_15835

3. 3-oxo-hexanoyl-[acyl-carrier protein] synthase (rxn38482_c), EC 2.3.1.179, 2.3.1.180, 2.3.1.41
   Butyryl-ACP + Malonyl-acyl-carrierprotein- ⇌ CO2 + 3-Oxohexanoyl-[acp] + ACP  (cytosol)
   Genes: ron:TE10_18820 or eca:ECA2928 or kox:KOX_00905 or kox:KOX_26605 or kom:HR38_15835

4. 3-Hydroxyhexanoyl-[Acyl-Carrier Protein] Reductase (rxn38484_c), EC 1.1.1.100, 2.3.1.85, 2.3.1.86
   D-3-Hydroxyhexanoyl-[acp] + NADP ⇌ 3-Oxohexanoyl-[acp] + NADPH  (cytosol)
   Genes: mphl:MPHLCCUG_04234 or plw:D5F53_31075 or kom:HR38_15825 or roo:G5S37_26990 or kox:KOX_02015 or koc:AB185_20925 or koe:A225_4628 or cohn:KCTCHS21_61360 or talb:FTW19_20795 or gal:A0U94_00240 or koe:A225_2128 or dwd:DSCW_59070 or erf:FIU90_09085

5. 3-oxo-decanoyl-[acyl-carrier protein] synthase (rxn38486_c), EC 2.3.1.179, 2.3.1.180, 2.3.1.41
   Octanoyl-ACP + Malonyl-acyl-carrierprotein- ⇌ CO2 + 3-oxodecanoyl-acp + ACP  (cytosol)
   Genes: ron:TE10_18820 or eca:ECA2928 or kox:KOX_00905 or kox:KOX_26605 or kom:HR38_15835

6. (3R)-3-Hydroxydecanoyl-[acyl-carrier-protein]:NADP+ oxidoreductase (rxn31255_c), EC 1.1.1.100, 2.3.1.85, 2.3.1.86
   (R)-3-Hydroxydecanoyl-[acyl-carrier protein] + NADP ⇌ 3-oxodecanoyl-acp + NADPH + H+  (cytosol)
   Genes: mphl:MPHLCCUG_04234 or plw:D5F53_31075 or kom:HR38_15825 or roo:G5S37_26990 or kox:KOX_02015 or koc:AB185_20925 or koe:A225_4628 or cohn:KCTCHS21_61360 or talb:FTW19_20795 or gal:A0U94_00240 or koe:A225_2128 or dwd:DSCW_59070 or erf:FIU90_09085

7. Beta-Ketoacyl-Acp Synthetase (rxn38490_c), EC 2.3.1.179, 2.3.1.180, 2.3.1.41
   Dodecanoyl-ACP + Malonyl-acyl-carrierprotein- ⇌ CO2 + 3-oxotetradecanoyl-acp + ACP  (cytosol)
   Genes: ron:TE10_18820 or eca:ECA2928 or kox:KOX_00905 or kox:KOX_26605 or kom:HR38_15835

8. 3-Oxo-Meristoyl-[Acyl-Carrier Protein] Reductase (rxn38492_c), EC 1.1.1.100, 2.3.1.85, 2.3.1.86
   NADP + HMA ⇌ 3-oxotetradecanoyl-acp + NADPH  (cytosol)
   Genes: mphl:MPHLCCUG_04234 or plw:D5F53_31075 or kom:HR38_15825 or roo:G5S37_26990 or kox:KOX_02015 or koc:AB185_20925 or koe:A225_4628 or cohn:KCTCHS21_61360 or talb:FTW19_20795 or gal:A0U94_00240 or koe:A225_2128 or dwd:DSCW_59070 or erf:FIU90_09085

9. 3-oxo-octanoyl-[acyl-carrier protein] synthase (rxn38485_c), EC 2.3.1.179, 2.3.1.180, 2.3.1.41
   Hexanoyl-ACP + H+ + Malonyl-acyl-carrierprotein- ⇌ CO2 + 3-oxooctanoyl-acp + ACP  (cytosol)
   Genes: ron:TE10_18820 or eca:ECA2928 or kox:KOX_00905 or kox:KOX_26605 or kom:HR38_15835

10. (3R)-3-Hydroxyoctanoyl-[acyl-carrier-protein]:NADP+ oxidoreductase (rxn31256_c), EC 1.1.1.100, 2.3.1.85, 2.3.1.86
   (R)-3-Hydroxyoctanoyl-[acyl-carrier protein] + NADP ⇌ 3-oxooctanoyl-acp + NADPH + H+  (cytosol)
   Genes: mphl:MPHLCCUG_04234 or plw:D5F53_31075 or kom:HR38_15825 or roo:G5S37_26990 or kox:KOX_02015 or koc:AB185_20925 or koe:A225_4628 or cohn:KCTCHS21_61360 or talb:FTW19_20795 or gal:A0U94_00240 or koe:A225_2128 or dwd:DSCW_59070 or erf:FIU90_09085

11. Acetoacetyl-[Acyl-Carrier Protein] Synthase (rxn37965_c), EC 2.3.1.179, 2.3.1.180, 2.3.1.41
   Acetyl-ACP + Malonyl-acyl-carrierprotein- ⇌ CO2 + Acetoacetyl-ACP + ACP  (cytosol)
   Genes: ron:TE10_18820 or eca:ECA2928 or kox:KOX_00905 or kox:KOX_26605 or kom:HR38_15835

12. (3R)-3-Hydroxybutanoyl-[acyl-carrier protein]:NADP+ oxidoreductase (rxn31254_c), EC 1.1.1.100, 2.3.1.85, 2.3.1.86
   (R)-3-Hydroxybutanoyl-[acyl-carrier protein] + NADP ⇌ Acetoacetyl-ACP + NADPH  (cytosol)
   Genes: mphl:MPHLCCUG_04234 or plw:D5F53_31075 or kom:HR38_15825 or roo:G5S37_26990 or kox:KOX_02015 or koc:AB185_20925 or koe:A225_4628 or cohn:KCTCHS21_61360 or talb:FTW19_20795 or gal:A0U94_00240 or koe:A225_2128 or dwd:DSCW_59070 or erf:FIU90_09085

13. 3-oxo-dodecanoyl-[acyl-carrier protein] synthase (rxn38487_c), EC 2.3.1.179, 2.3.1.180, 2.3.1.41
   Decanoyl-ACP + Malonyl-acyl-carrierprotein- ⇌ CO2 + 3-oxododecanoyl-acp + ACP  (cytosol)
   Genes: ron:TE10_18820 or eca:ECA2928 or kox:KOX_00905 or kox:KOX_26605 or kom:HR38_15835

14. 3-Oxo-Dodecanoyl-[Acyl-Carrier Protein] Reductase (rxn38489_c), EC 1.1.1.100, 2.3.1.85, 2.3.1.86
   D-3-Hydroxydodecanoyl-[acp] + NADP ⇌ 3-oxododecanoyl-acp + NADPH  (cytosol)
   Genes: mphl:MPHLCCUG_04234 or plw:D5F53_31075 or kom:HR38_15825 or roo:G5S37_26990 or kox:KOX_02015 or koc:AB185_20925 or koe:A225_4628 or cohn:KCTCHS21_61360 or talb:FTW19_20795 or gal:A0U94_00240 or koe:A225_2128 or dwd:DSCW_59070 or erf:FIU90_09085

15. 3-Oxoacyl-[Acyl-Carrier-Protein] Synthase Homolog (rxn30096_c), EC 2.3.1.-, 2.3.1.179, 2.3.1.41
   hexadecanoyl-acp + H+ + Malonyl-acyl-carrierprotein- ⇌ 3-Oxostearoyl-[acp] + CO2 + ACP  (cytosol)
   Genes: ron:TE10_18820 or eca:ECA2928 or kox:KOX_00905 or kox:KOX_26605 or kom:HR38_15835

16. FabD (rxn30156_c), EC 2.3.1.39, 2.3.1.85, 2.3.1.86
   H+ + Malonyl-CoA + ACP ⇌ CoA + Malonyl-acyl-carrierprotein-  (cytosol)
   Genes: kok:KONIH1_15725 or koc:AB185_24840

17. Acyl-Coenzyme A Ligase (rxn37337_c), EC 6.2.1.3
   Palmitate + ATP + CoA → PPi + AMP + H+ + Palmitoyl-CoA  (cytosol)
   Genes: bgm:CAL15_20670 or atm:ANT_28660 or kom:HR38_21865 or kox:KOX_02005

18. C-acyltransferase(decarboxylating, oxoacyl- and enoyl-reducing) (rxn31275_c), EC 1.3.1.9, 2.3.1.86
   NAD + Myristoyl-ACP ⇌ (2E)-Tetradecenoyl-[acp] + NADH + 2 H+  (cytosol)
   Genes: kox:KOX_18475 or stk:STP_0206 or kom:HR38_17305

19. C-acyltransferase(decarboxylating, oxoacyl- and enoyl-reducing and (rxn30116_c), EC 1.3.1.10, 2.3.1.85
   NADP + Myristoyl-ACP ⇌ NADPH + 2 H+ + (2E)-Tetradecenoyl-[acp]  (cytosol)
   Genes: kox:KOX_18475

20. Fatty-Acid Synthase (rxn31326_c), EC 2.3.1.85, 2.3.1.86, 4.2.1.59
   HMA ⇌ H2O + (2E)-Tetradecenoyl-[acp]  (cytosol)
   Genes: kox:KOX_16180 or kox:KOX_11500

21. Fatty-Acid Synthase (rxn31323_c), EC 2.3.1.85, 2.3.1.86, 4.2.1.58
   (R)-3-Hydroxyoctanoyl-[acyl-carrier protein] ⇌ H2O + (2E)-Octenoyl-[acp]  (cytosol)
   Genes: kox:KOX_16180 or kox:KOX_11500

22. Enoyl-[Acyl-Carrier-Protein] Reductase (Nadph) (N-C8:0) (rxn34718_c), EC 1.3.1.10, 1.3.1.39, 2.3.1.85
   (2E)-Octenoyl-[acp] + NADPH + H+ ⇌ NADP + Octanoyl-ACP  (cytosol)
   Genes: kox:KOX_18475

23. Trans Oct-2-Enoyl-[Acp] Reductase (rxn25746_c), EC 1.3.1.9, 2.3.1.86
   NAD + Octanoyl-ACP ⇌ NADH + H+ + (2E)-Octenoyl-[acp]  (cytosol)
   Genes: kox:KOX_18475 or stk:STP_0206 or kom:HR38_17305

24. Fatty-Acid Synthase (rxn31322_c), EC 2.3.1.85, 2.3.1.86, 4.2.1.58
   D-3-Hydroxyhexanoyl-[acp] ⇌ H2O + (2E)-Hexenoyl-[acp]  (cytosol)
   Genes: kox:KOX_16180 or kox:KOX_11500

25. Enoyl-[Acyl-Carrier-Protein] Reductase (Nadph) (N-C6:0) (rxn34717_c), EC 1.3.1.10, 1.3.1.39, 2.3.1.85
   (2E)-Hexenoyl-[acp] + NADPH + H+ ⇌ NADP + Hexanoyl-ACP  (cytosol)
   Genes: kox:KOX_18475

26. Trans Hex-2-Enoyl-[Acp]-Reductase (rxn25745_c), EC 1.3.1.9, 2.3.1.86
   NAD + Hexanoyl-ACP ⇌ NADH + H+ + (2E)-Hexenoyl-[acp]  (cytosol)
   Genes: kox:KOX_18475 or stk:STP_0206 or kom:HR38_17305

27. Fatty-Acid Synthase (rxn31324_c), EC 2.3.1.85, 2.3.1.86, 4.2.1.58
   (R)-3-Hydroxydecanoyl-[acyl-carrier protein] ⇌ H2O + H+ + (2E)-Decenoyl-[acp]  (cytosol)
   Genes: kox:KOX_16180 or kox:KOX_11500

28. 2enoyl-acp reductase (c10:0) (rxn31272_c), EC 1.3.1.9, 2.3.1.86
   NAD + Decanoyl-ACP ⇌ (2E)-Decenoyl-[acp] + NADH + 2 H+  (cytosol)
   Genes: kox:KOX_18475 or stk:STP_0206 or kom:HR38_17305

29. Enoyl-[Acyl-Carrier-Protein] Reductase (Nadph) (N-C10:0) (rxn34709_c), EC 1.3.1.10, 2.3.1.85
   NADPH + 2 H+ + (2E)-Decenoyl-[acp] ⇌ NADP + Decanoyl-ACP  (cytosol)
   Genes: kox:KOX_18475

30. decenoyl-[acyl-carrier-protein] delta2-trans-delta3-cis-isomerase (rxn07455_c), EC 5.3.3.14
   (2E)-Decenoyl-[acp] ⇌ cis-3-Decenoyl-[acyl-carrier protein]  (cytosol)
   Genes: kox:KOX_16180

31. Crotonoyl-[Acyl-Carrier-Protein] Hydratase (rxn31321_c), EC 4.2.1.58
   (R)-3-Hydroxybutanoyl-[acyl-carrier protein] ⇌ H2O + But-2-enoyl-[acyl-carrier protein]  (cytosol)
   Genes: kox:KOX_16180 or kox:KOX_11500

32. 2enoyl-acp reductase (c4:0) (rxn31253_c), EC 1.3.1.9, 2.3.1.86
   NAD + Butyryl-ACP ⇌ But-2-enoyl-[acyl-carrier protein] + NADH + 2 H+  (cytosol)
   Genes: kox:KOX_18475 or stk:STP_0206 or kom:HR38_17305

33. Enoyl-[Acyl-Carrier-Protein] Reductase (Nadph) (N-C4:0) (rxn34716_c), EC 1.3.1.10
   NADPH + 2 H+ + But-2-enoyl-[acyl-carrier protein] ⇌ NADP + Butyryl-ACP  (cytosol)
   Genes: kox:KOX_18475

34. Fatty-Acid Synthase (rxn31325_c), EC 2.3.1.85, 2.3.1.86, 4.2.1.58
   D-3-Hydroxydodecanoyl-[acp] ⇌ H2O + (2E)-Dodecenoyl-[acp]  (cytosol)
   Genes: kox:KOX_16180 or kox:KOX_11500

35. Trans Dodec-2-Enoyl-[Acp] Reductase (rxn25749_c), EC 1.3.1.9, 2.3.1.86
   NAD + Dodecanoyl-ACP ⇌ (2E)-Dodecenoyl-[acp] + NADH + 2 H+  (cytosol)
   Genes: kox:KOX_18475 or stk:STP_0206 or kom:HR38_17305

36. Enoyl-[Acyl-Carrier-Protein] Reductase (Nadph) (N-C12:0) (rxn34710_c), EC 1.3.1.10, 1.3.1.39, 2.3.1.85
   NADPH + 2 H+ + (2E)-Dodecenoyl-[acp] ⇌ NADP + Dodecanoyl-ACP  (cytosol)
   Genes: kox:KOX_18475

37. Fatty-Acid Synthase (rxn31327_c), EC 2.3.1.85, 2.3.1.86, 4.2.1.61
   2 H+ + R-3-hydroxypalmitoyl-acyl-carrierprotein- ⇌ H2O + (2E)-Hexadecenoyl-[acp]  (cytosol)
   Genes: kox:KOX_16180 or kox:KOX_11500

38. Hexadecanoyl-[Acyl-Carrier Protein:Malonyl-Coa (rxn31887_c), EC 1.3.1.10, 2.3.1.85
   (2E)-Hexadecenoyl-[acp] + NADPH + H+ ⇌ NADP + hexadecanoyl-acp  (cytosol)
   Genes: kox:KOX_18475

39. 2enoyl-acp reductase (c16:0) (rxn31277_c), EC 1.3.1.9, 2.3.1.86
   NAD + hexadecanoyl-acp ⇌ NADH + H+ + (2E)-Hexadecenoyl-[acp]  (cytosol)
   Genes: kox:KOX_18475 or stk:STP_0206 or kom:HR38_17305

40. ACCOACr (rxn38011_c), EC 6.4.1.2
   ATP + Acetyl-CoA + H2CO3 → ADP + Phosphate + H+ + Malonyl-CoA  (cytosol)
   Genes: kox:KOX_04110 or palh:B1H58_13455 or kox:KOX_04115 or ebf:D782_1347 or kox:KOX_11525 or gwc:GWCH70_1839